One subsystem of EMBL GEMs Paracoccus yeei FDAARGOS 252, a genome-scale metabolic model of Paracoccus yeei FDAARGOS 252: 109 reactions and 14 genes.
The model file names no subsystems; reactions are grouped by the subsystem or pathway that their identifiers have in BiGG, VMH, KEGG or MetaCyc, so a group may be only a fragment of its pathway.

- 2-Acyl-sn-glycero-3-phosphoethanolamine (n-C14:0) + ATP + Tetradecanoate (n-C14:0) → AMP + Phosphatidylethanolamine (ditetradecanoyl, n-C14:0) + Diphosphate in the cytosol. 2-acyl-glycerophospho-ethanolamine acyltransferase (n-C14:0), encoded by WP_080621067.1.
- 2-Acyl-sn-glycero-3-phosphoethanolamine (n-C16:1) + ATP + Hexadecenoate (n-C16:1) → AMP + Phosphatidylethanolamine (dihexadec-9enoyl, n-C16:1) + Diphosphate in the cytosol. 2-acyl-glycerophospho-ethanolamine acyltransferase (n-C16:1), encoded by WP_080621067.1.
- Dodecanoyl-ACP (n-C12:0ACP) + H+ + Phosphate → Acyl carrier protein + Dodecanoly-phosphate (n-C12:0) in the cytosol. Acyl-(acyl carrier protein):phosphate acyltransferase (C12:0), encoded by plsX or (plsX and E2975_RS16760).
- Dodecanoly-phosphate (n-C12:0) + Glycerol 3-phosphate → 1-dodecanoyl-sn-glycerol 3-phosphate + H+ + Phosphate in the cytosol. Acyl-phosphate:glycerol-3-phosphate acyltransferase (C12:0), encoded by plsY.
- 1-dodecanoyl-sn-glycerol 3-phosphate + Dodecanoyl-ACP (n-C12:0ACP) → Acyl carrier protein + 1,2-didodecanoyl-sn-glycerol 3-phosphate in the cytosol. 1-tetradecanoyl-sn-glycerol 3-phosphate O-acyltransferase (n-C12:0) (EC 2.3.1.51), encoded by WP_080620985.1.
- CTP + H+ + 1,2-didodecanoyl-sn-glycerol 3-phosphate → CDP-1,2-didodecanoylglycerol + Diphosphate in the cytosol. CDP-diacylglycerol synthetase (n-C12:0) (EC 2.7.7.41), encoded by WP_080622512.1.
- CDP-1,2-didodecanoylglycerol + Glycerol 3-phosphate → CMP + H+ + Phosphatidylglycerophosphate (didodecanoyl, n-C12:0) in the cytosol. Phosphatidylglycerol synthase (n-C12:0) (EC 2.7.8.5), encoded by pgsA.
- H2O + Phosphatidylglycerophosphate (didodecanoyl, n-C12:0) → Phosphatidylglycerol (didodecanoyl, n-C12:0) + Phosphate in the cytosol. Phosphatidylglycerol phosphate phosphatase (n-C14:0) (EC 3.1.3.27), encoded by WP_080620387.1.
- H+ + Myristoyl-ACP (n-C14:0ACP) + Phosphate → Acyl carrier protein + Tetradecanoyl-phosphate (n-C14:0) in the cytosol. Acyl-(acyl carrier protein):phosphate acyltransferase (C14:0), encoded by plsX or (plsX and E2975_RS16760).
- Glycerol 3-phosphate + Tetradecanoyl-phosphate (n-C14:0) → 1-tetradecanoyl-sn-glycerol 3-phosphate + H+ + Phosphate in the cytosol. Acyl-phosphate:glycerol-3-phosphate acyltransferase (C14:0), encoded by plsY.
- 1-tetradecanoyl-sn-glycerol 3-phosphate + Myristoyl-ACP (n-C14:0ACP) → Acyl carrier protein + 1,2-ditetradecanoyl-sn-glycerol 3-phosphate in the cytosol. 1-tetradecanoyl-sn-glycerol 3-phosphate O-acyltransferase (n-C14:0) (EC 2.3.1.51), encoded by WP_080620985.1.
- CTP + H+ + 1,2-ditetradecanoyl-sn-glycerol 3-phosphate → CDP-1,2-ditetradecanoylglycerol + Diphosphate in the cytosol. CDP-diacylglycerol synthetase (n-C14:0) (EC 2.7.7.41), encoded by WP_080622512.1.
- CDP-1,2-ditetradecanoylglycerol + Glycerol 3-phosphate → CMP + H+ + Phosphatidylglycerophosphate (ditetradecanoyl, n-C14:0) in the cytosol. Phosphatidylglycerol synthase (n-C14:0), encoded by pgsA.
- H2O + Phosphatidylglycerophosphate (ditetradecanoyl, n-C14:0) → Phosphatidylglycerol (ditetradecanoyl, n-C14:0) + Phosphate in the cytosol. Phosphatidylglycerol phosphate phosphatase (n-C14:0), encoded by WP_080620387.1.
- H+ + Phosphate + Cis-tetradec-7-enoyl-[acyl-carrier protein] (n-C14:1) → Acyl carrier protein + Tetradecanoyl-phosphate (n-C14:1) in the cytosol. Acyl-(acyl carrier protein):phosphate acyltransferase (C14:1), encoded by plsX or (plsX and E2975_RS16760).
- Glycerol 3-phosphate + Tetradecanoyl-phosphate (n-C14:1) → 1-tetradec-7-enoyl-sn-glycerol 3-phosphate + H+ + Phosphate in the cytosol. Acyl-phosphate:glycerol-3-phosphate acyltransferase (C14:1), encoded by plsY.
- 1-tetradec-7-enoyl-sn-glycerol 3-phosphate + Cis-tetradec-7-enoyl-[acyl-carrier protein] (n-C14:1) → Acyl carrier protein + 1,2-ditetradec-7-enoyl-sn-glycerol 3-phosphate in the cytosol. 1-tetradec-7-enoyl-sn-glycerol 3-phosphate O-acyltransferase (n-C14:1) (EC 2.3.1.51), encoded by WP_080620985.1.
- CTP + H+ + 1,2-ditetradec-7-enoyl-sn-glycerol 3-phosphate → CDP-1,2-ditetradec-7-enoylglycerol + Diphosphate in the cytosol. CDP-diacylglycerol synthetase (n-C14:1) (EC 2.7.7.41), encoded by WP_080622512.1.
- CDP-1,2-ditetradec-7-enoylglycerol + Glycerol 3-phosphate → CMP + H+ + Phosphatidylglycerophosphate (ditetradec-7-enoyl, n-C14:1) in the cytosol. Phosphatidylglycerol synthase (n-C14:1), encoded by pgsA.
- H2O + Phosphatidylglycerophosphate (ditetradec-7-enoyl, n-C14:1) → Phosphatidylglycerol (ditetradec-7-enoyl, n-C14:1) + Phosphate in the cytosol. Phosphatidylglycerol phosphate phosphatase (n-C14:1), encoded by WP_080620387.1.
- H+ + Palmitoyl-ACP (n-C16:0ACP) + Phosphate → Acyl carrier protein + Hexadecanoyl-phosphate (n-C16:0) in the cytosol. Acyl-(acyl carrier protein):phosphate acyltransferase (C16:0), encoded by plsX or (plsX and E2975_RS16760).
- Glycerol 3-phosphate + Hexadecanoyl-phosphate (n-C16:0) → 1-hexadecanoyl-sn-glycerol 3-phosphate + H+ + Phosphate in the cytosol. Acyl-phosphate:glycerol-3-phosphate acyltransferase (C16:0), encoded by plsY.
- 1-hexadecanoyl-sn-glycerol 3-phosphate + Palmitoyl-ACP (n-C16:0ACP) → Acyl carrier protein + 1,2-dihexadecanoyl-sn-glycerol 3-phosphate in the cytosol. 1-hexadecanoyl-sn-glycerol 3-phosphate O-acyltransferase (n-C16:0) (EC 2.3.1.51), encoded by WP_080620985.1.
- CTP + H+ + 1,2-dihexadecanoyl-sn-glycerol 3-phosphate → CDP-1,2-dihexadecanoylglycerol + Diphosphate in the cytosol. CDP-diacylglycerol synthetase (n-C16:0) (EC 2.7.7.41), encoded by WP_080622512.1.
- CDP-1,2-dihexadecanoylglycerol + Glycerol 3-phosphate → CMP + H+ + Phosphatidylglycerophosphate (dihexadecanoyl, n-C16:0) in the cytosol. Phosphatidylglycerol synthase (n-C16:0) (EC 2.7.8.5), encoded by pgsA.
- H2O + Phosphatidylglycerophosphate (dihexadecanoyl, n-C16:0) → Phosphatidylglycerol (dihexadecanoyl, n-C16:0) + Phosphate in the cytosol. Phosphatidylglycerol phosphate phosphatase (n-C16:0) (EC 3.1.3.27), encoded by WP_080620387.1.
- CDP-1,2-dihexadecanoylglycerol + L-Serine → CMP + H+ + Phosphatidylserine (dihexadecanoyl, n-C16:0) in the cytosol. Phosphatidylserine syntase (n-C16:0) (EC 2.7.8.8), no gene assigned.
- H+ + Phosphatidylserine (dihexadecanoyl, n-C16:0) → CO2 + Phosphatidylethanolamine (dihexadecanoyl, n-C16:0) in the cytosol. Phosphatidylserine decarboxylase (n-C16:0) (EC 4.1.1.65), no gene assigned.
- H+ + Cis-hexadec-9-enoyl-[acyl-carrier protein] (n-C16:1) + Phosphate → Acyl carrier protein + Hexadecanoyl-phosphate (n-C16:1) in the cytosol. Acyl-(acyl carrier protein):phosphate acyltransferase (C16:1), encoded by plsX or (plsX and E2975_RS16760).
- Glycerol 3-phosphate + Hexadecanoyl-phosphate (n-C16:1) → 1-hexadec-9-enoyl-sn-glycerol 3-phosphate + H+ + Phosphate in the cytosol. Acyl-phosphate:glycerol-3-phosphate acyltransferase (C16:1), encoded by plsY.
- 1-hexadec-9-enoyl-sn-glycerol 3-phosphate + Cis-hexadec-9-enoyl-[acyl-carrier protein] (n-C16:1) → Acyl carrier protein + 1,2-dihexadec-9-enoyl-sn-glycerol 3-phosphate in the cytosol. 1-hexadec-7-enoyl-sn-glycerol 3-phosphate O-acyltransferase (n-C16:1) (EC 2.3.1.51), encoded by WP_080620985.1.
- CTP + H+ + 1,2-dihexadec-9-enoyl-sn-glycerol 3-phosphate → CDP-1,2-dihexadec-9-enoylglycerol + Diphosphate in the cytosol. CDP-diacylglycerol synthetase (n-C16:1) (EC 2.7.7.41), encoded by WP_080622512.1.
- CDP-1,2-dihexadec-9-enoylglycerol + Glycerol 3-phosphate → CMP + H+ + Phosphatidylglycerophosphate (dihexadec-9-enoyl, n-C16:1) in the cytosol. Phosphatidylglycerol synthase (n-C16:1) (EC 2.7.8.5), encoded by pgsA.
- H2O + Phosphatidylglycerophosphate (dihexadec-9-enoyl, n-C16:1) → Phosphatidylglycerol (dihexadec-9-enoyl, n-C16:1) + Phosphate in the cytosol. Phosphatidylglycerol phosphate phosphatase (n-C16:1) (EC 3.1.3.27), encoded by WP_080620387.1.
- H+ + Octadecanoyl-ACP (n-C18:0ACP) + Phosphate → Acyl carrier protein + Octadecanoyl-phosphate (n-C18:0) in the cytosol. Acyl-(acyl carrier protein):phosphate acyltransferase (C18:0), encoded by plsX or (plsX and E2975_RS16760).
- Glycerol 3-phosphate + Octadecanoyl-phosphate (n-C18:0) → 1-octadecanoyl-sn-glycerol 3-phosphate + H+ + Phosphate in the cytosol. Acyl-phosphate:glycerol-3-phosphate acyltransferase (C18:0), encoded by plsY.
- 1-octadecanoyl-sn-glycerol 3-phosphate + Octadecanoyl-ACP (n-C18:0ACP) → Acyl carrier protein + 1,2-dioctadecanoyl-sn-glycerol 3-phosphate in the cytosol. 1-octadecanoyl-sn-glycerol 3-phosphate O-acyltransferase (n-C18:0) (EC 2.3.1.51), encoded by WP_080620985.1.
- CTP + H+ + 1,2-dioctadecanoyl-sn-glycerol 3-phosphate → CDP-1,2-dioctadecanoylglycerol + Diphosphate in the cytosol. CDP-diacylglycerol synthetase (n-C18:0) (EC 2.7.7.41), encoded by WP_080622512.1.
- CDP-1,2-dioctadecanoylglycerol + Glycerol 3-phosphate → CMP + H+ + Phosphatidylglycerophosphate (dioctadecanoyl, n-C18:0) in the cytosol. Phosphatidylglycerol synthase (n-C18:0) (EC 2.7.8.5), encoded by pgsA.
- H2O + Phosphatidylglycerophosphate (dioctadecanoyl, n-C18:0) → Phosphatidylglycerol (dioctadecanoyl, n-C18:0) + Phosphate in the cytosol. Phosphatidylglycerol phosphate phosphatase (n-C18:0) (EC 3.1.3.27), encoded by WP_080620387.1.
- CDP-1,2-dioctadecanoylglycerol + L-Serine → CMP + H+ + Phosphatidylserine (dioctadecanoyl, n-C18:0) in the cytosol. Phosphatidylserine syntase (n-C18:0) (EC 2.7.8.8), no gene assigned.
- H+ + Phosphatidylserine (dioctadecanoyl, n-C18:0) → CO2 + Phosphatidylethanolamine (dioctadecanoyl, n-C18:0) in the cytosol. Phosphatidylserine decarboxylase (n-C18:0) (EC 4.1.1.65), no gene assigned.
- H+ + Cis-octadec-11-enoyl-[acyl-carrier protein] (n-C18:1) + Phosphate → Acyl carrier protein + Octadecanoyl-phosphate (n-C18:1) in the cytosol. Acyl-(acyl carrier protein):phosphate acyltransferase (C18:1), encoded by plsX or (plsX and E2975_RS16760).
- Glycerol 3-phosphate + Octadecanoyl-phosphate (n-C18:1) → 1-octadec-11-enoyl-sn-glycerol 3-phosphate + H+ + Phosphate in the cytosol. Acyl-phosphate:glycerol-3-phosphate acyltransferase (C18:1), encoded by plsY.
- 1-octadec-11-enoyl-sn-glycerol 3-phosphate + Cis-octadec-11-enoyl-[acyl-carrier protein] (n-C18:1) → Acyl carrier protein + 1,2-dioctadec-11-enoyl-sn-glycerol 3-phosphate in the cytosol. 1-octadec-7-enoyl-sn-glycerol 3-phosphate O-acyltransferase (n-C18:1) (EC 2.3.1.51), encoded by WP_080620985.1.
- CTP + H+ + 1,2-dioctadec-11-enoyl-sn-glycerol 3-phosphate → CDP-1,2-dioctadec-11-enoylglycerol + Diphosphate in the cytosol. CDP-diacylglycerol synthetase (n-C18:1) (EC 2.7.7.41), encoded by WP_080622512.1.
- CDP-1,2-dioctadec-11-enoylglycerol + Glycerol 3-phosphate → CMP + H+ + Phosphatidylglycerophosphate (dioctadec-11-enoyl, n-C18:1) in the cytosol. Phosphatidylglycerol synthase (n-C18:1) (EC 2.7.8.5), encoded by pgsA.
- H2O + Phosphatidylglycerophosphate (dioctadec-11-enoyl, n-C18:1) → Phosphatidylglycerol (dioctadec-11-enoyl, n-C18:1) + Phosphate in the cytosol. Phosphatidylglycerol phosphate phosphatase (n-C18:1) (EC 3.1.3.27), encoded by WP_080620387.1.
- Acetol + H+ + NADH → (R)-Propane-1,2-diol + NAD+ in the cytosol. Aldose reductase (acetol), no gene assigned.
- Sn-Glycero-3-phosphocholine + H2O → Choline + Glycerol 3-phosphate + H+ in the cytosol. Glycerophosphodiester phosphodiesterase (Glycerophosphocholine) (EC 3.1.4.46), encoded by WP_080621360.1.
- Glycerol 3-phosphate + NAD+ ⇌ Dihydroxyacetone phosphate + H+ + NADH in the cytosol. Glycerol-3-phosphate dehydrogenase (NAD) (EC 1.1.1.94), encoded by WP_080620976.1.
- 2-tetradec-7-enoyl-sn-glycerol 3-phosphate + H2O → Glycerol 3-phosphate + 2 H+ + Tetradecenoate (n-C14:1) in the cytosol. Lysophospholipase L2 (2-acylglycerophosphotidate, n-C14:1) (EC 3.1.1.5), encoded by WP_080622594.1.
- 2-Acyl-sn-glycero-3-phosphoethanolamine (n-C14:1) + ATP + Tetradecenoate (n-C14:1) → AMP + Phosphatidylethanolamine (ditetradec-7-enoyl, n-C14:1) + Diphosphate in the cytosol. 2-acyl-glycerophospho-ethanolamine acyltransferase (n-C14:1), encoded by WP_080621067.1.
- 2-octadec-11-enoyl-sn-glycerol 3-phosphate + H2O → Glycerol 3-phosphate + 2 H+ + Octadecenoate (n-C18:1) in the cytosol. Lysophospholipase L2 (2-acylglycerophosphotidate, n-C18:1), encoded by WP_080622594.1.
- 2-Acyl-sn-glycero-3-phosphoethanolamine (n-C18:1) + ATP + Octadecenoate (n-C18:1) → AMP + Phosphatidylethanolamine (dioctadec-11-enoyl, n-C18:1) + Diphosphate in the cytosol. 2-acyl-glycerophospho-ethanolamine acyltransferase (n-C18:1), encoded by WP_080621067.1.
- 2-Acyl-sn-glycero-3-phosphoethanolamine (n-C16:0) + H2O → Sn-Glycero-3-phosphoethanolamine + H+ + Hexadecanoate (n-C16:0) in the cytosol. Lysophospholipase L2 (2-acylglycerophosphoethanolamine, n-C16:0) (EC 3.1.1.5), encoded by WP_080622594.1.
- Sn-Glycero-3-phosphoethanolamine + H2O → Ethanolamine + Glycerol 3-phosphate + H+ in the cytosol. Glycerophosphodiester phosphodiesterase (Glycerophosphoethanolamine) (EC 3.1.4.46), encoded by WP_080621360.1.
- 2-Acyl-sn-glycero-3-phosphoethanolamine (n-C16:0) + ATP + Hexadecanoate (n-C16:0) → AMP + Phosphatidylethanolamine (dihexadecanoyl, n-C16:0) + Diphosphate in the cytosol. 2-acyl-glycerophospho-ethanolamine acyltransferase (n-C16:0) (EC 2.3.1.40), encoded by WP_080621067.1.
- 2-Acyl-sn-glycero-3-phosphoethanolamine (n-C18:0) + H2O → Sn-Glycero-3-phosphoethanolamine + H+ + Octadecanoate (n-C18:0) in the cytosol. Lysophospholipase L2 (2-acylglycerophosphoethanolamine, n-C18:0) (EC 3.1.1.5), encoded by WP_080622594.1.
- 2-Acyl-sn-glycero-3-phosphoglycerol (n-C12:0) + H2O → Dodecanoate (n-C12:0) + Glycerophosphoglycerol + H+ in the cytosol. Lysophospholipase L2 (2-acylglycerophosphoglycerol, n-C12:0), encoded by WP_080622594.1.
- 2-Acyl-sn-glycero-3-phosphoethanolamine (n-C12:0) + ATP + Dodecanoate (n-C12:0) → AMP + Phosphatidylethanolamine (didodecanoyl, n-C12:0) + Diphosphate in the cytosol. 2-acyl-glycerophospho-ethanolamine acyltransferase (n-C12:0), encoded by WP_080621067.1.
- Glycerophosphoglycerol + H2O → Glycerol + Glycerol 3-phosphate + H+ in the cytosol. Glycerophosphodiester phosphodiesterase (Glycerophosphoglycerol) (EC 3.1.4.46), no gene assigned.
- H2O + Phosphatidylglycerophosphate (didodecanoyl, n-C12:0) → Phosphatidylglycerol (didodecanoyl, n-C12:0) + Phosphate in the periplasm. Phosphatidylglycerol phosphate phosphatase (periplasm, n-C14:0) (EC 3.1.3.27), encoded by WP_080620387.1.
- 2 Phosphatidylglycerol (didodecanoyl, n-C12:0) ⇌ Cardiolipin (tetradodecanoyl, n-C12:0) + Glycerol in the periplasm. Cardiolipin synthase (periplasmic, n-C12:0), encoded by cls or WP_080620063.1.
- Cardiolipin (tetradodecanoyl, n-C12:0) + H2O → H+ + 1,2-didodecanoyl-sn-glycerol 3-phosphate + Phosphatidylglycerol (didodecanoyl, n-C12:0) in the periplasm. Cardiolipin hydrolase (periplasm, n-C12:0), no gene assigned.
- H2O + 1,2-didodecanoyl-sn-glycerol 3-phosphate → 1-dodecanoyl-sn-glycerol 3-phosphate + Dodecanoate (n-C12:0) + H+ in the periplasm. Phospholipase A2 (phosphatidate, n-C12:0) (periplasm) (EC 3.1.1.4), no gene assigned.
- 1-dodecanoyl-sn-glycerol 3-phosphate + H2O → Dodecanoate (n-C12:0) + Glycerol 3-phosphate + H+ in the periplasm. Lysophospholipase L1 (2-acylglycerophosphotidate, n-C12:0) (periplasm) (EC 3.1.1.5), encoded by WP_080621789.1.
- H2O + Phosphatidylglycerol (didodecanoyl, n-C12:0) → 2-Acyl-sn-glycero-3-phosphoglycerol (n-C12:0) + Dodecanoate (n-C12:0) + H+ in the periplasm. Phospholipase A1 (phosphatidylglycerol, n-C12:0) (periplasm), no gene assigned.
- H2O + Phosphatidylglycerol (didodecanoyl, n-C12:0) → 1-Acyl-sn-glycero-3-phosphoglycerol (n-C12:0) + Dodecanoate (n-C12:0) + H+ in the periplasm. Phospholipase A2 (phosphatidylglycerol, n-C12:0) (periplasm), no gene assigned.
- 1-Acyl-sn-glycero-3-phosphoglycerol (n-C12:0) + H2O → Dodecanoate (n-C12:0) + Glycerophosphoglycerol + H+ in the periplasm. Lysophospholipase L1 (2-acylglycerophosphoglycerol, n-C12:0) (periplasm), encoded by WP_080621789.1.
- 2 Phosphatidylglycerol (ditetradecanoyl, n-C14:0) ⇌ Cardiolipin (tetratetradecanoyl, n-C14:0) + Glycerol in the periplasm. Cardiolipin synthase (periplasmic, n-C14:0), encoded by cls.
- Cardiolipin (tetratetradecanoyl, n-C14:0) + H2O → H+ + 1,2-ditetradecanoyl-sn-glycerol 3-phosphate + Phosphatidylglycerol (ditetradecanoyl, n-C14:0) in the periplasm. Cardiolipin hydrolase (periplasm, n-C14:0), no gene assigned.
- H2O + 1,2-ditetradecanoyl-sn-glycerol 3-phosphate → 1-tetradecanoyl-sn-glycerol 3-phosphate + H+ + Tetradecanoate (n-C14:0) in the periplasm. Phospholipase A2 (phosphatidate, n-C14:0) (periplasm) (EC 3.1.1.4), no gene assigned.
- 1-tetradecanoyl-sn-glycerol 3-phosphate + H2O → Glycerol 3-phosphate + H+ + Tetradecanoate (n-C14:0) in the periplasm. Lysophospholipase L1 (2-acylglycerophosphotidate, n-C14:0) (periplasm) (EC 3.1.1.5), encoded by WP_080621789.1.
- 2 Phosphatidylglycerol (ditetradec-7-enoyl, n-C14:1) ⇌ Cardiolipin (tetratetradec-7-enoyl, n-C14:1) + Glycerol in the periplasm. Cardiolipin synthase (periplasmic, n-C14:1), encoded by cls.
- Cardiolipin (tetratetradec-7-enoyl, n-C14:1) + H2O → H+ + 1,2-ditetradec-7-enoyl-sn-glycerol 3-phosphate + Phosphatidylglycerol (ditetradec-7-enoyl, n-C14:1) in the periplasm. Cardiolipin hydrolase (periplasm, n-C14:1), no gene assigned.
- H2O + 1,2-ditetradec-7-enoyl-sn-glycerol 3-phosphate → 2-tetradec-7-enoyl-sn-glycerol 3-phosphate + Tetradecenoate (n-C14:1) in the periplasm. Phospholipase A1 (phosphatidate, n-C14:1) (periplasm) (EC 3.1.1.32), no gene assigned.
- H2O + 1,2-ditetradec-7-enoyl-sn-glycerol 3-phosphate → 1-tetradec-7-enoyl-sn-glycerol 3-phosphate + H+ + Tetradecenoate (n-C14:1) in the periplasm. Phospholipase A2 (phosphatidate, n-C14:1) (periplasm) (EC 3.1.1.4), no gene assigned.
- 1-tetradec-7-enoyl-sn-glycerol 3-phosphate + H2O → Glycerol 3-phosphate + H+ + Tetradecenoate (n-C14:1) in the periplasm. Lysophospholipase L1 (2-acylglycerophosphotidate, n-C14:1) (periplasm) (EC 3.1.1.5), encoded by WP_080621789.1.
- 2 Phosphatidylglycerol (dihexadecanoyl, n-C16:0) ⇌ Cardiolipin (tetrahexadecanoyl, n-C16:0) + Glycerol in the periplasm. Cardiolipin synthase (periplasmic, n-C16:0), encoded by cls or WP_080620063.1.
- Cardiolipin (tetrahexadecanoyl, n-C16:0) + H2O → H+ + 1,2-dihexadecanoyl-sn-glycerol 3-phosphate + Phosphatidylglycerol (dihexadecanoyl, n-C16:0) in the periplasm. Cardiolipin hydrolase (periplasm, n-C16:0), no gene assigned.
- H2O + 1,2-dihexadecanoyl-sn-glycerol 3-phosphate → 1-hexadecanoyl-sn-glycerol 3-phosphate + H+ + Hexadecanoate (n-C16:0) in the periplasm. Phospholipase A2 (phosphatidate, n-C16:0) (periplasm) (EC 3.1.1.4), no gene assigned.
- 1-hexadecanoyl-sn-glycerol 3-phosphate + H2O → Glycerol 3-phosphate + H+ + Hexadecanoate (n-C16:0) in the periplasm. Lysophospholipase L1 (2-acylglycerophosphotidate, n-C16:0) (periplasm) (EC 3.1.1.5), encoded by WP_080621789.1.
- 2 Phosphatidylglycerol (dihexadec-9-enoyl, n-C16:1) ⇌ Cardiolipin (tetrahexadec-9-enoyl, n-C16:1) + Glycerol in the periplasm. Cardiolipin synthase (periplasmic, n-C16:1), encoded by cls or WP_080620063.1.
- Cardiolipin (tetrahexadec-9-enoyl, n-C16:1) + H2O → H+ + 1,2-dihexadec-9-enoyl-sn-glycerol 3-phosphate + Phosphatidylglycerol (dihexadec-9-enoyl, n-C16:1) in the periplasm. Cardiolipin hydrolase (periplasm, n-C16:1), no gene assigned.
- H2O + 1,2-dihexadec-9-enoyl-sn-glycerol 3-phosphate → 1-hexadec-9-enoyl-sn-glycerol 3-phosphate + H+ + Hexadecenoate (n-C16:1) in the periplasm. Phospholipase A2 (phosphatidate, n-C16:1) (periplasm), no gene assigned.
- 1-hexadec-9-enoyl-sn-glycerol 3-phosphate + H2O → Glycerol 3-phosphate + H+ + Hexadecenoate (n-C16:1) in the periplasm. Lysophospholipase L1 (2-acylglycerophosphotidate, n-C16:1) (periplasm), encoded by WP_080621789.1.
- 2 Phosphatidylglycerol (dioctadecanoyl, n-C18:0) ⇌ Cardiolipin (tetraoctadecanoyl, n-C18:0) + Glycerol in the periplasm. Cardiolipin synthase (periplasmic, n-C18:0), encoded by cls or WP_080620063.1.
- Cardiolipin (tetraoctadecanoyl, n-C18:0) + H2O → H+ + 1,2-dioctadecanoyl-sn-glycerol 3-phosphate + Phosphatidylglycerol (dioctadecanoyl, n-C18:0) in the periplasm. Cardiolipin hydrolase (periplasm, n-C18:0), no gene assigned.
- H2O + 1,2-dioctadecanoyl-sn-glycerol 3-phosphate → 1-octadecanoyl-sn-glycerol 3-phosphate + H+ + Octadecanoate (n-C18:0) in the periplasm. Phospholipase A2 (phosphatidate, n-C18:0) (periplasm) (EC 3.1.1.4), no gene assigned.
- 1-octadecanoyl-sn-glycerol 3-phosphate + H2O → Glycerol 3-phosphate + H+ + Octadecanoate (n-C18:0) in the periplasm. Lysophospholipase L1 (2-acylglycerophosphotidate, n-C18:0) (periplasm) (EC 3.1.1.5), encoded by WP_080621789.1.
- 2 Phosphatidylglycerol (dioctadec-11-enoyl, n-C18:1) ⇌ Cardiolipin (tetraoctadec-11-enoyl, n-C18:1) + Glycerol in the periplasm. Cardiolipin synthase (periplasmic, n-C18:1), encoded by cls or WP_080620063.1.
- Cardiolipin (tetraoctadec-11-enoyl, n-C18:1) + H2O → H+ + 1,2-dioctadec-11-enoyl-sn-glycerol 3-phosphate + Phosphatidylglycerol (dioctadec-11-enoyl, n-C18:1) in the periplasm. Cardiolipin hydrolase (periplasm, n-C18:1), no gene assigned.
- H2O + 1,2-dioctadec-11-enoyl-sn-glycerol 3-phosphate → 2-octadec-11-enoyl-sn-glycerol 3-phosphate + Octadecenoate (n-C18:1) in the periplasm. Phospholipase A1 (phosphatidate, n-C18:1) (periplasm), no gene assigned.
- H2O + Phosphatidylglycerophosphate (ditetradecanoyl, n-C14:0) → Phosphatidylglycerol (ditetradecanoyl, n-C14:0) + Phosphate in the periplasm. Phosphatidylglycerol phosphate phosphatase (periplasm, n-C14:0), encoded by WP_080620387.1.
- H2O + Phosphatidylglycerophosphate (ditetradec-7-enoyl, n-C14:1) → Phosphatidylglycerol (ditetradec-7-enoyl, n-C14:1) + Phosphate in the periplasm. Phosphatidylglycerol phosphate phosphatase (periplasm, n-C14:1), encoded by WP_080620387.1.
- H2O + Phosphatidylglycerophosphate (dihexadecanoyl, n-C16:0) → Phosphatidylglycerol (dihexadecanoyl, n-C16:0) + Phosphate in the periplasm. Phosphatidylglycerol phosphate phosphatase (periplasm, n-C16:0) (EC 3.1.3.27), encoded by WP_080620387.1.
- H2O + Phosphatidylglycerophosphate (dihexadec-9-enoyl, n-C16:1) → Phosphatidylglycerol (dihexadec-9-enoyl, n-C16:1) + Phosphate in the periplasm. Phosphatidylglycerol phosphate phosphatase (periplasm, n-C16:1) (EC 3.1.3.27), encoded by WP_080620387.1.
- H2O + Phosphatidylglycerophosphate (dioctadecanoyl, n-C18:0) → Phosphatidylglycerol (dioctadecanoyl, n-C18:0) + Phosphate in the periplasm. Phosphatidylglycerol phosphate phosphatase (periplasm, n-C18:0) (EC 3.1.3.27), encoded by WP_080620387.1.
- H2O + Phosphatidylglycerophosphate (dioctadec-11-enoyl, n-C18:1) → Phosphatidylglycerol (dioctadec-11-enoyl, n-C18:1) + Phosphate in the periplasm. Phosphatidylglycerol phosphate phosphatase (periplasm, n-C18:1) (EC 3.1.3.27), encoded by WP_080620387.1.
- H2O + Phosphatidylethanolamine (didodecanoyl, n-C12:0) → 2-Acyl-sn-glycero-3-phosphoethanolamine (n-C12:0) + Dodecanoate (n-C12:0) + H+ in the periplasm. Phospholipase A1 (phosphatidylethanolamine, n-C12:0) (periplasm), no gene assigned.
- H2O + Phosphatidylethanolamine (ditetradecanoyl, n-C14:0) → 2-Acyl-sn-glycero-3-phosphoethanolamine (n-C14:0) + H+ + Tetradecanoate (n-C14:0) in the periplasm. Phospholipase A1 (phosphatidylethanolamine, n-C14:0) (periplasm), no gene assigned.
- H2O + Phosphatidylethanolamine (ditetradec-7-enoyl, n-C14:1) → 2-Acyl-sn-glycero-3-phosphoethanolamine (n-C14:1) + H+ + Tetradecenoate (n-C14:1) in the periplasm. Phospholipase A1 (phosphatidylethanolamine, n-C14:1) (periplasm), no gene assigned.
- H2O + Phosphatidylethanolamine (dihexadecanoyl, n-C16:0) → 2-Acyl-sn-glycero-3-phosphoethanolamine (n-C16:0) + H+ + Hexadecanoate (n-C16:0) in the periplasm. Phospholipase A1 (phosphatidylethanolamine, n-C16:0) (periplasm) (EC 3.1.1.32), no gene assigned.
- H2O + Phosphatidylethanolamine (dihexadec-9enoyl, n-C16:1) → 2-Acyl-sn-glycero-3-phosphoethanolamine (n-C16:1) + H+ + Hexadecenoate (n-C16:1) in the periplasm. Phospholipase A1 (phosphatidylethanolamine, n-C16:1) (periplasm), no gene assigned.
- H2O + Phosphatidylethanolamine (dioctadecanoyl, n-C18:0) → 2-Acyl-sn-glycero-3-phosphoethanolamine (n-C18:0) + H+ + Octadecanoate (n-C18:0) in the periplasm. Phospholipase A1 (phosphatidylethanolamine, n-C18:0) (periplasm) (EC 3.1.1.32), no gene assigned.
- H2O + Phosphatidylethanolamine (dioctadec-11-enoyl, n-C18:1) → 2-Acyl-sn-glycero-3-phosphoethanolamine (n-C18:1) + H+ + Octadecenoate (n-C18:1) in the periplasm. Phospholipase A1 (phosphatidylethanolamine, n-C18:1) (periplasm), no gene assigned.
- H2O + Phosphatidylethanolamine (dioctadecanoyl, n-C18:0) → 1-Acyl-sn-glycero-3-phosphoethanolamine (n-C18:0) + H+ + Octadecanoate (n-C18:0) in the periplasm. Phospholipase A2 (phosphatidylethanolamine, n-C18:0) (periplasm), no gene assigned.
- 1-Acyl-sn-glycero-3-phosphoethanolamine (n-C18:0) + H2O → Sn-Glycero-3-phosphoethanolamine + H+ + Octadecanoate (n-C18:0) in the periplasm. Lysophospholipase L1 (2-acylglycerophosphoethanolamine, n-C18:0) (periplasm), encoded by WP_080621789.1.

Genes: WP_080621067.1, plsX, E2975_RS16760, WP_080620985.1, plsY, cls, WP_080620063.1, WP_080622512.1, WP_080620976.1, WP_080621360.1, WP_080621789.1, WP_080622594.1, WP_080620387.1, pgsA

Subsystem: Glycerophospholipid metabolism